2'-deoxy-alpha-D-ribose 1-phosphate degradation in an organism or community that the file does not name
Subsystem of bin_003 (David-Lee86/min-com-choc), a genome-scale metabolic model of an organism or community that the file does not name. It holds 3 reactions and 3 genes.

1. D-deoxyribose 1,5-phosphomutase
   2-deoxy-α-D-ribose 1-phosphate → 2-deoxy-D-ribose 5-phosphate  (cytosol)
   Genes: bin_003_contig13_262423_263646_+

2. 2-deoxy-D-ribose-5-phosphate acetaldehyde-lyase
   2-deoxy-D-ribose 5-phosphate → D-glyceraldehyde 3-phosphate + acetaldehyde  (cytosol)
   Genes: bin_003_contig13_260154_260933_+

3. acetaldehyde:NAD+ oxidoreductase (CoA-acetylating)
   acetaldehyde + CoA + NAD+ ⇌ acetyl-CoA + NADH + H+  (cytosol)
   Genes: bin_003_contig3_90039_92717_+